One subsystem of agita_genomic (mishakula-group/Dechloromonas_agitata_GSM), a genome-scale metabolic model of an organism or community that the file does not name: 3 reactions and 4 genes.

1. O3-acetyl-L-serine:hydrogen-sulfide 2-amino-2-carboxyethyltransferase, EC 2.5.1.47
   O-Acetyl-L-serine-c0 + H2S-c0 → Acetate-c0 + L-Cysteine-c0  (cytosol)
   Genes: NZ_KI912532_1_3300241_3299729 or NZ_KI912532_1_979589_978666

2. 3-Phosphoserine:2-oxoglutarate aminotransferase, EC 2.6.1.52
   2-Oxoglutarate-c0 + phosphoserine-c0 ⇌ L-Glutamate-c0 + 3-Phosphonooxypyruvate-c0  (cytosol)
   Genes: NZ_KI912532_1_2003982_2005028 or NZ_KI912532_1_3333794_3332721

3. O-Phospho-4-hydroxy-L-threonine:2-oxoglutarate aminotransferase, EC 2.6.1.52
   2-Oxoglutarate-c0 + 4-(Phosphonooxy)-threonine-c0 ⇌ L-Glutamate-c0 + 2-Oxo-3-hydroxy-4-phosphobutanoate-c0  (cytosol)
   Genes: NZ_KI912532_1_2003982_2005028 or NZ_KI912532_1_3333794_3332721

Genes: NZ_KI912532_1_3300241_3299729, NZ_KI912532_1_979589_978666, NZ_KI912532_1_2003982_2005028, NZ_KI912532_1_3333794_3332721

Subsystem: L-cysteine biosynthesis IX (Trichomonas vaginalis)